One subsystem of AGORA2 Staphylococcus aureus M1216, a genome-scale metabolic model of Staphylococcus aureus M1216, version 2.01: 8 reactions and 8 genes.

1. L-alanine dehydrogenase, EC 1.4.1.1
   L-alanine + H2O + NAD+ => H+ + NADH + Ammonium + Pyruvate  (cytosol)
   Genes: 1158477.3.883.peg or 1158477.3.1146.peg

2. Alanine Racemase, EC 5.1.1.1
   L-alanine <=> D-alanine  (cytosol)
   Genes: 1158477.3.1436.peg
   Rhea 20252; KEGG R00401; MetaNetX MNXR95693

3. D-alanine--D-alanine ligase (EC 6.3.2.4)
   2 D-alanine + ATP => ADP + D-Alanyl-D-alanine + H+ + phosphate  (cytosol)
   MetaNetX MNXR614

4. Argininosuccinate Lyase, EC 4.3.2.1
   N(omega)-(L-Arginino)succinate <=> L-arginine + Fumarate  (cytosol)
   Genes: 1158477.3.1341_25.peg or 1158477.3.345_26.peg
   Rhea 24023; KEGG R01086; MetaNetX MNXR95948

5. Argininosuccinate Synthase, EC 6.3.4.5
   L-aspartate + ATP + L-citrulline => AMP + N(omega)-(L-Arginino)succinate + H+ + Diphosphate  (cytosol)
   Genes: 1158477.3.346_23.peg
   Rhea 10935; KEGG R01954; MetaNetX MNXR95949

6. Asparagine Synthase (Glutamine-Hydrolysing), EC 6.3.5.4
   L-aspartate + ATP + L-glutamine + H2O => AMP + L-asparagine + L-glutamate + H+ + Diphosphate  (cytosol)
   Rhea 12231; KEGG R00578; MetaNetX MNXR96059

7. L-Asparagine Amidohydrolase / Cyanoamino Acid Metabolism / Nitrogen Metabolism Ec:3.5.1.1 Ec:3.5.1.38
   L-asparagine + H2O => L-aspartate + Ammonium  (cytosol)
   Genes: 1158477.3.920_15.peg
   MetaNetX MNXR81754

8. Aspartate Transaminase, EC 2.6.1.1
   2-Oxoglutarate + L-aspartate <=> L-glutamate + Oxaloacetate  (cytosol)
   Genes: 1158477.3.1380.peg
   Rhea 21827; KEGG R00355; MetaNetX MNXR96079

Genes: 1158477.3.883.peg, 1158477.3.1146.peg, 1158477.3.1436.peg, 1158477.3.1341_25.peg, 1158477.3.345_26.peg, 1158477.3.346_23.peg, 1158477.3.1380.peg, 1158477.3.920_15.peg

Subsystem: Alanine and aspartate metabolism